1261063.4 (emmamglass/bacterialvaginosis_interactions): Metabolism of xenobiotics by cytochrome P450
Organism: Gardnerella pickettii JCP8017B
20 reactions and 2 genes.
The model file names no subsystems; reactions are grouped by the subsystem or pathway that their identifiers have in BiGG, VMH, KEGG or MetaCyc, so a group may be only a fragment of its pathway.
Gene identifiers with a prefix, such as abs:AZOBR_p1130155, appear to be sequence matches in KEGG and can belong to other species.

1. glutathione-S-transferase, EC 2.5.1.18
   2,3-Epoxyaflatoxin B1 + GSH <-> Aflatoxin B1exo-8,9-epoxide-GSH  (cytosol)
   Genes: abs:AZOBR_p1130155

2. 1,1-Dichloroethylene-Epoxide:Glutathione S-(Chloroepoxyethyl)Transferase [2-(S-Glutathionyl)Acetyl-Chloride-Forming], EC 2.5.1.18
   2,2-Dichlorooxirane + GSH <-> 2-(S-Glutathionyl)acetyl chloride + Cl- + H+  (cytosol)
   Genes: abs:AZOBR_p1130155

3. Trichloroethene:Glutathione S-(1,2-Dichlorovinyl)Transferase, EC 2.5.1.18
   TCE + GSH <-> DCVG + H+ + Cl-  (cytosol)
   Genes: abs:AZOBR_p1130155

4. 2-(S-Glutathionyl)Acetyl-Chloride:Glutathione 2-(S-Glutathionyl)Acetyltransferase, EC 2.5.1.18
   GSH + 2-(S-Glutathionyl)acetyl chloride <-> 2-(S-Glutathionyl)acetyl glutathione + H+ + Cl-  (cytosol)
   Genes: abs:AZOBR_p1130155

5. Chloroacetyl-Chloride:Glutathione S-Chloroacetyltransferase, EC 2.5.1.18
   Chloroacetyl chloride + GSH <-> S-(2-Chloroacetyl)glutathione + H+ + Cl-  (cytosol)
   Genes: abs:AZOBR_p1130155

6. 1-Nitro-5-Hydroxy-6-Glutathionyl-5,6-Dihydronaphthalene Glutathione-Lyase (Epoxide-Forming), EC 2.5.1.18
   1-Nitronaphthalene-5,6-oxide + GSH <-> 1-Nitro-5-hydroxy-6-glutathionyl-5,6-dihydronaphthalene  (cytosol)
   Genes: abs:AZOBR_p1130155

7. 1-Nitro-7-Hydroxy-8-Glutathionyl-7,8-Dihydronaphthalene Glutathione-Lyase (Epoxide-Forming), EC 2.5.1.18
   1-Nitronaphthalene-7,8-oxide + GSH <-> 1-Nitro-7-hydroxy-8-glutathionyl-7,8-dihydronaphthalene  (cytosol)
   Genes: abs:AZOBR_p1130155

8. 2,3-Dihydro-2-S-Glutathionyl-3-Hydroxy Bromobenzene Glutathione-Lyase (Epoxide-Forming), EC 2.5.1.18
   Bromobenzene-2,3-oxide + GSH <-> 2,3-Dihydro-2-S-glutathionyl-3-hydroxy bromobenzene  (cytosol)
   Genes: abs:AZOBR_p1130155

9. 7,8-dihydro-7-hydroxy-8-S-glutathionyl-benzo[a]pyrene hydrolase, EC 2.5.1.18
   Benzo[a]pyrene-cis-7,8-dihydrodiol + GSH <-> 7,8-Dihydro-7-hydroxy-8-S-glutathionyl-benzo[a]pyrene + H2O  (cytosol)
   Genes: abs:AZOBR_p1130155

10. (1S)-Hydroxy-(2S)-Glutathionyl-1,2-Dihydronaphthalene Glutathione-Lyase (Epoxide-Forming), EC 2.5.1.18
   (1S,2R)-Naphthalene epoxide + GSH <-> (1S)-Hydroxy-(2S)-glutathionyl-1,2-dihydronaphthalene  (cytosol)
   Genes: abs:AZOBR_p1130155

11. S-(2,2-Dichloro-1-Hydroxy)Ethyl-Glutathione 2,2-Dichloroacetaldehyde-Lyase (Glutathione-Forming), EC 2.5.1.18
   2,2-Dichloroacetaldehyde + GSH <-> S-(2,2-Dichloro-1-hydroxy)ethyl glutathione  (cytosol)
   Genes: abs:AZOBR_p1130155

12. 4,5-Dihydro-4-Hydroxy-5-S-Glutathionyl-Benzo[A]Pyrene Glutathione-Lyase (Epoxide-Forming), EC 2.5.1.18
   Benzo[a]pyrene-4,5-oxide + GSH <-> 4,5-Dihydro-4-hydroxy-5-S-glutathionyl-benzo[a]pyrene  (cytosol)
   Genes: abs:AZOBR_p1130155

13. 2-Bromoacetaldehyde:Glutathione S-(Formylmethyl)Transferase, EC 2.5.1.18
   2-Bromoacetaldehyde + GSH <-> HBr + S-(Formylmethyl)glutathione + H+  (cytosol)
   Genes: abs:AZOBR_p1130155

14. 1,2-Dibromoethane:Glutathione Ethylenetransferase, EC 2.5.1.18
   1,2-Dibromoethane + GSH <-> Glutathione episulfonium ion + H+ + 2 HBr  (cytosol)
   Genes: abs:AZOBR_p1130155

15. (1R)-Glutathionyl-(2R)-Hydroxy-1,2-Dihydronaphthalene Glutathione-Lyase (Epoxide-Forming), EC 2.5.1.18
   GSH + (1S,2R)-Naphthalene epoxide <-> (1R)-Glutathionyl-(2R)-hydroxy-1,2-dihydronaphthalene  (cytosol)
   Genes: abs:AZOBR_p1130155

16. 3,4-Dihydro-3-Hydroxy-4-S-Glutathionyl Bromobenzene Glutathione-Lyase (Epoxide-Forming), EC 2.5.1.18
   Bromobenzene-3,4-oxide + GSH <-> 3,4-Dihydro-3-hydroxy-4-S-glutathionyl bromobenzene  (cytosol)
   Genes: abs:AZOBR_p1130155

17. 1-Nitro-5-Glutathionyl-6-Hydroxy-5,6-Dihydronaphthalene Glutathione-Lyase (Epoxide-Forming), EC 2.5.1.18
   GSH + 1-Nitronaphthalene-5,6-oxide <-> 1-Nitro-5-glutathionyl-6-hydroxy-5,6-dihydronaphthalene  (cytosol)
   Genes: abs:AZOBR_p1130155

18. (1R)-Hydroxy-(2R)-Glutathionyl-1,2-Dihydronaphthalene Glutathione-Lyase (Epoxide-Forming), EC 2.5.1.18
   (1R,2S)-Naphthalene epoxide + GSH <-> (1R)-Hydroxy-(2R)-glutathionyl-1,2-dihydronaphthalene  (cytosol)
   Genes: abs:AZOBR_p1130155

19. 1-Nitro-7-Glutathionyl-8-Hydroxy-7,8-Dihydronaphthalene Glutathione-Lyase (Epoxide-Forming), EC 2.5.1.18
   GSH + 1-Nitronaphthalene-7,8-oxide <-> 1-Nitro-7-glutathionyl-8-hydroxy-7,8-dihydronaphthalene  (cytosol)
   Genes: abs:AZOBR_p1130155

20. Trichloroethanol:NAD+ oxidoreductase, EC 1.1.1.1
   Chloral hydrate + NADH + H+ <-> Trichloroethanol + H2O + NAD  (cytosol)
   Genes: gvg:HMPREF0421_20841